Nucleotide metabolism - Crenobacter cavernae
KEGG pathway ccah01232
Organism: Crenobacter cavernae (Prokaryotes > Bacteria > Betaproteobacteria > Crenobacter)
Genes are placed on KEGG's reference pathway by orthology. The organism may not use every step.
Class: Pathway map

## Deoxyribonucleotide biosynthesis, ADP/GDP/CDP/UDP => dATP/dGTP/dCTP/dUTP (module M00053, complete in this genome)
1. ADP => dADP. dADP + Thioredoxin disulfide + H2O <=> Thioredoxin + ADP (R02017, EC 1.17.4.1). Catalysed by ribonucleoside-diphosphate reductase alpha chain: DWG20_10025, DWG20_12500; ribonucleoside-diphosphate reductase beta chain: DWG20_12485.
2. dADP <=> dATP. ATP + dADP <=> ADP + dATP (R01137, EC 2.7.4.6). Catalysed by nucleoside-diphosphate kinase: DWG20_09860.
3. New starting compound: GDP => dGDP. dGDP + Thioredoxin disulfide + H2O <=> GDP + Thioredoxin (R02019, EC 1.17.4.1). Catalysed by ribonucleoside-diphosphate reductase alpha chain: DWG20_10025, DWG20_12500; ribonucleoside-diphosphate reductase beta chain: DWG20_12485.
4. dGDP <=> dGTP. ATP + dGDP <=> ADP + dGTP (R01857, EC 2.7.4.6). Catalysed by nucleoside-diphosphate kinase: DWG20_09860.
5. New starting compound: CDP => dCDP. dCDP + Thioredoxin disulfide + H2O <=> Thioredoxin + CDP (R02024, EC 1.17.4.1). Catalysed by ribonucleoside-diphosphate reductase alpha chain: DWG20_10025, DWG20_12500; ribonucleoside-diphosphate reductase beta chain: DWG20_12485.
6. dCDP <=> dCTP. ATP + dCDP <=> ADP + dCTP (R02326, EC 2.7.4.6). Catalysed by nucleoside-diphosphate kinase: DWG20_09860.
7. New starting compound: UDP <=> dUDP. dUDP + Thioredoxin disulfide + H2O <=> Thioredoxin + UDP (R02018, EC 1.17.4.1). Catalysed by ribonucleoside-diphosphate reductase alpha chain: DWG20_10025, DWG20_12500; ribonucleoside-diphosphate reductase beta chain: DWG20_12485.
8. dUDP <=> dUTP. ATP + dUDP <=> ADP + dUTP (R02331, EC 2.7.4.6). Catalysed by nucleoside-diphosphate kinase: DWG20_09860.

## Pyrimidine deoxyribonucleotide biosynthesis, UDP => dTTP (module M00938, complete in this genome)
1. UDP <=> dUDP. Reaction R02018 (DWG20_10025, DWG20_12500, DWG20_12485), as in step 7 of module M00053.
2. dUDP <=> dUTP. Reaction R02331 (DWG20_09860), as in step 8 of module M00053.
3. dUTP => dUMP. dUTP + H2O <=> dUMP + Diphosphate (R02100, EC 3.6.1.23). Catalysed by dUTP diphosphatase: DWG20_15695.
4. dUMP => dTMP. dUMP + 5,10-Methylenetetrahydrofolate <=> Dihydrofolate + dTMP (R02101, EC 2.1.1.45). Catalysed by thymidylate synthase: DWG20_01135.
5. dTMP => dTDP. ATP + dTMP <=> ADP + dTDP (R02094, EC 2.7.4.9). Catalysed by dTMP kinase: DWG20_01915.
6. dTDP <=> dTTP. ATP + dTDP <=> ADP + dTTP (R02093, EC 2.7.4.6). Catalysed by nucleoside-diphosphate kinase: DWG20_09860.

## Guanine ribonucleotide biosynthesis, IMP => GDP,GTP (module M00050, complete in this genome)
1. IMP => Xanthosine 5'-phosphate. IMP + NAD+ + H2O <=> Xanthosine 5'-phosphate + NADH + H+ (R01130, EC 1.1.1.205). Catalysed by IMP dehydrogenase: DWG20_15435.
2. Xanthosine 5'-phosphate => GMP. ATP + Xanthosine 5'-phosphate + Ammonia <=> AMP + Diphosphate + GMP (R01230, EC 6.3.5.2). Catalysed by GMP synthase (glutamine-hydrolysing): DWG20_09440. Alternatively: ATP + Xanthosine 5'-phosphate + L-Glutamine + H2O <=> AMP + Diphosphate + GMP + L-Glutamate (R01231, EC 6.3.5.2). Catalysed by GMP synthase (glutamine-hydrolysing): DWG20_09440.
3. GMP <=> GDP. ATP + GMP <=> ADP + GDP (R00332, EC 2.7.4.8). Catalysed by guanylate kinase: DWG20_02345.
4. GDP <=> GTP. ATP + GDP <=> ADP + GTP (R00330, EC 2.7.4.6). Catalysed by nucleoside-diphosphate kinase: DWG20_09860.

## Pyrimidine ribonucleotide biosynthesis, UMP => UDP/UTP,CDP/CTP (module M00052, complete in this genome)
1. UMP <=> UDP. ATP + UMP <=> ADP + UDP (R00158, EC 2.7.4.22). Catalysed by uridylate kinase: DWG20_11855.
2. UDP <=> UTP. ATP + UDP <=> ADP + UTP (R00156, EC 2.7.4.6). Catalysed by nucleoside-diphosphate kinase: DWG20_09860.
3. UTP => CTP. ATP + UTP + Ammonia <=> ADP + Orthophosphate + CTP (R00571, EC 6.3.4.2). Catalysed by CTP synthase: DWG20_09485. Alternatively: ATP + UTP + L-Glutamine + H2O <=> ADP + Orthophosphate + CTP + L-Glutamate (R00573, EC 6.3.4.2). Catalysed by CTP synthase: DWG20_09485.
4. CTP <=> CDP. ATP + CDP <=> ADP + CTP (R00570, EC 2.7.4.6). Catalysed by nucleoside-diphosphate kinase: DWG20_09860.

## Adenine ribonucleotide degradation, AMP => Urate (module M00958, complete in this genome)
1. AMP => IMP. Reaction R00181. No gene is listed for this step.
2. IMP => Inosine. IMP + H2O <=> Inosine + Orthophosphate (R01126, EC 3.1.3.5). Catalysed by 5'-nucleotidase: DWG20_05330; 5'/3'-nucleotidase: DWG20_08390.
3. From the substrate of step 1: AMP => Adenosine. AMP + H2O <=> Adenosine + Orthophosphate (R00183, EC 3.1.3.5). Catalysed by 5'-nucleotidase: DWG20_05330; 5'/3'-nucleotidase: DWG20_08390.
4. Adenosine => Inosine. Adenosine + H2O <=> Inosine + Ammonia (R01560, EC 3.5.4.4). Catalysed by purine-nucleoside/S-methyl-5'-thioadenosine phosphorylase / adenosine deaminase: pgeF (DWG20_12505).
5. Inosine <=> Hypoxanthine. Inosine + Orthophosphate <=> Hypoxanthine + alpha-D-Ribose 1-phosphate (R01863, EC 2.4.2.1). Catalysed by purine-nucleoside/S-methyl-5'-thioadenosine phosphorylase / adenosine deaminase: pgeF; purine/pyrimidine-nucleoside phosphorylase: DWG20_14390.
6. Hypoxanthine => Xanthine. Hypoxanthine + NAD+ + H2O <=> Xanthine + NADH + H+ (R01768, EC 1.17.1.4). Catalysed by xanthine dehydrogenase small subunit: xdhA (DWG20_00665); xanthine dehydrogenase large subunit: xdhB (DWG20_00660).
7. Xanthine => Urate. Xanthine + NAD+ + H2O <=> Urate + NADH + H+ (R02103, EC 1.17.1.4). Catalysed by xanthine dehydrogenase small subunit: xdhA; xanthine dehydrogenase large subunit: xdhB.

## Adenine ribonucleotide biosynthesis, IMP => ADP,ATP (module M00049, complete in this genome)
1. IMP => N6-(1,2-Dicarboxyethyl)-AMP. GTP + IMP + L-Aspartate <=> GDP + Orthophosphate + N6-(1,2-Dicarboxyethyl)-AMP (R01135, EC 6.3.4.4). Catalysed by adenylosuccinate synthase: DWG20_09930.
2. N6-(1,2-Dicarboxyethyl)-AMP => AMP. N6-(1,2-Dicarboxyethyl)-AMP <=> Fumarate + AMP (R01083, EC 4.3.2.2). Catalysed by adenylosuccinate lyase: DWG20_02590.
3. AMP <=> ADP. ATP + AMP <=> 2 ADP (R00127, EC 2.7.4.3). Catalysed by adenylate kinase: DWG20_01695.
4. ADP <=> ATP. ATP + NDP <=> ADP + Nucleoside triphosphate (R00331, EC 2.7.4.6). Catalysed by nucleoside-diphosphate kinase: DWG20_09860.

## Guanine ribonucleotide degradation, GMP => Urate (module M00959, complete in this genome)
1. GMP => Guanosine. GMP + H2O <=> Guanosine + Orthophosphate (R01227, EC 3.1.3.5). Catalysed by 5'-nucleotidase: DWG20_05330; 5'/3'-nucleotidase: DWG20_08390.
2. Guanosine <=> Guanine. Guanosine + Orthophosphate <=> Guanine + alpha-D-Ribose 1-phosphate (R02147, EC 2.4.2.1). Catalysed by purine-nucleoside/S-methyl-5'-thioadenosine phosphorylase / adenosine deaminase: pgeF; purine/pyrimidine-nucleoside phosphorylase: DWG20_14390.
3. Guanine => Xanthine. Guanine + H2O <=> Xanthine + Ammonia (R01676, EC 3.5.4.3). Catalysed by guanine deaminase: DWG20_05755, guaD (DWG20_06645).
4. Xanthine => Urate. Reaction R02103 (xdhA, xdhB), as in step 7 of module M00958.

## Further reactions
  AMP => Adenine. AMP + H2O <=> Adenine + D-Ribose 5-phosphate (R00182, EC 3.2.2.4). Catalysed by AMP nucleosidase: DWG20_14595.
  Adenine <=> AMP. AMP + Diphosphate <=> Adenine + 5-Phospho-alpha-D-ribose 1-diphosphate (R00190, EC 2.4.2.7). Catalysed by adenine phosphoribosyltransferase: DWG20_02360.
  Adenine => Hypoxanthine. Adenine + H2O <=> Hypoxanthine + Ammonia (R01244, EC 3.5.4.2). Catalysed by adenine deaminase: DWG20_14955.
  Hypoxanthine => IMP. IMP + Diphosphate <=> Hypoxanthine + 5-Phospho-alpha-D-ribose 1-diphosphate (R01132, EC 2.4.2.8). Catalysed by hypoxanthine phosphoribosyltransferase: DWG20_07890.
  GMP => IMP. IMP + Ammonia + NADP+ <=> GMP + NADPH + H+ (R01134, EC 1.7.1.7). Catalysed by GMP reductase: DWG20_11415.
  dGTP => Deoxyguanosine. dGTP + H2O <=> Deoxyguanosine + Triphosphate (R01856, EC 3.1.5.1). Catalysed by dGTPase: DWG20_12125.
  dGMP => Deoxyguanosine. dGMP + H2O <=> Deoxyguanosine + Orthophosphate (R01968, EC 3.1.3.5). Catalysed by 5'-nucleotidase: DWG20_05330; 5'/3'-nucleotidase: DWG20_08390.
  Guanine => GMP. GMP + Diphosphate <=> Guanine + 5-Phospho-alpha-D-ribose 1-diphosphate (R01229, EC 2.4.2.22, 2.4.2.8). Catalysed by hypoxanthine phosphoribosyltransferase: DWG20_07890; xanthine phosphoribosyltransferase: DWG20_06695.
  dGMP <=> dGDP. ATP + dGMP <=> ADP + dGDP (R02090, EC 2.7.4.8). Catalysed by guanylate kinase: DWG20_02345.
  Uracil => UMP. UMP + Diphosphate <=> Uracil + 5-Phospho-alpha-D-ribose 1-diphosphate (R00966, EC 2.4.2.9). Catalysed by uracil phosphoribosyltransferase: DWG20_08225.
  UMP => Uridine. UMP + H2O <=> Uridine + Orthophosphate (R00963, EC 3.1.3.5). Catalysed by 5'-nucleotidase: DWG20_05330; 5'/3'-nucleotidase: DWG20_08390.
  Uridine <=> Uracil. Uridine + Orthophosphate <=> Uracil + alpha-D-Ribose 1-phosphate (R01876, EC 2.4.2.2). Catalysed by purine/pyrimidine-nucleoside phosphorylase: DWG20_14390.
  CMP => Cytidine. CMP + H2O <=> Cytidine + Orthophosphate (R00511, EC 3.1.3.5). Catalysed by 5'-nucleotidase: DWG20_05330; 5'/3'-nucleotidase: DWG20_08390.
  CMP <=> CDP. ATP + CMP <=> ADP + CDP (R00512, EC 2.7.4.25). Catalysed by CMP/dCMP kinase: DWG20_09775.
  Cytidine <=> Cytosine. Cytidine + Orthophosphate <=> Cytosine + alpha-D-Ribose 1-phosphate (R02296, EC 2.4.2.2). Catalysed by purine/pyrimidine-nucleoside phosphorylase: DWG20_14390.
  dUMP => dUDP. ATP + dUMP <=> ADP + dUDP (R02098, EC 2.7.4.9). Catalysed by dTMP kinase: DWG20_01915.
  dUMP => Deoxyuridine. dUMP + H2O <=> Deoxyuridine + Orthophosphate (R02102, EC 3.1.3.5). Catalysed by 5'-nucleotidase: DWG20_05330; 5'/3'-nucleotidase: DWG20_08390.
  dCMP => Deoxycytidine. dCMP + H2O <=> Deoxycytidine + Orthophosphate (R01664, EC 3.1.3.5). Catalysed by 5'-nucleotidase: DWG20_05330; 5'/3'-nucleotidase: DWG20_08390.
  dCMP <=> dCDP. ATP + dCMP <=> ADP + dCDP (R01665, EC 2.7.4.25). Catalysed by CMP/dCMP kinase: DWG20_09775.
  dCTP => dUTP. dCTP + H2O <=> dUTP + Ammonia (R02325, EC 3.5.4.13). Catalysed by dCTP deaminase: DWG20_00355.
  dTMP => Thymidine. dTMP + H2O <=> Thymidine + Orthophosphate (R01569, EC 3.1.3.5). Catalysed by 5'-nucleotidase: DWG20_05330; 5'/3'-nucleotidase: DWG20_08390.
  Thymidine <=> Thymine. Thymidine + Orthophosphate <=> Thymine + 2-Deoxy-D-ribose 1-phosphate (R01570, EC 2.4.2.2). Catalysed by purine/pyrimidine-nucleoside phosphorylase: DWG20_14390.
  dTTP => dTMP. dTTP + H2O <=> dTMP + Diphosphate (R11323, EC 3.6.1.-). Catalysed by nucleoside triphosphate pyrophosphatase: DWG20_04215.
  Adenosine <=> AMP. ATP + Adenosine <=> ADP + AMP (R00185, EC 2.7.1.20). Catalysed by adenosine kinase: DWG20_03715.
  Adenosine <=> Adenine. Adenosine + Orthophosphate <=> Adenine + alpha-D-Ribose 1-phosphate (R01561, EC 2.4.2.1). Catalysed by purine-nucleoside/S-methyl-5'-thioadenosine phosphorylase / adenosine deaminase: pgeF; purine/pyrimidine-nucleoside phosphorylase: DWG20_14390.
  Xanthine => Xanthosine 5'-phosphate. Xanthosine 5'-phosphate + Diphosphate <=> Xanthine + 5-Phospho-alpha-D-ribose 1-diphosphate (R02142, EC 2.4.2.22, 2.4.2.8). Catalysed by hypoxanthine phosphoribosyltransferase: DWG20_07890; xanthine phosphoribosyltransferase: DWG20_06695.
  Xanthosine 5'-phosphate => Xanthosine. Xanthosine 5'-phosphate + H2O <=> Xanthosine + Orthophosphate (R02719, EC 3.1.3.5). Catalysed by 5'-nucleotidase: DWG20_05330; 5'/3'-nucleotidase: DWG20_08390.
  Xanthosine <=> Xanthine. Xanthosine + Orthophosphate <=> Xanthine + alpha-D-Ribose 1-phosphate (R02297, EC 2.4.2.1). Catalysed by purine/pyrimidine-nucleoside phosphorylase: DWG20_14390.
  UTP => UMP. UTP + H2O <=> UMP + Diphosphate (R00662, EC 3.6.1.-). Catalysed by nucleoside triphosphate pyrophosphatase: DWG20_04215; UTP pyrophosphatase: DWG20_05090.
  CTP => CMP. CTP + H2O <=> CMP + Diphosphate (R00515, EC 3.6.1.-). Catalysed by nucleoside triphosphate pyrophosphatase: DWG20_04215.
  XTP => Xanthosine 5'-phosphate. XTP + H2O <=> Xanthosine 5'-phosphate + Diphosphate (R02720, EC 3.6.1.66). Catalysed by XTP/dITP diphosphohydrolase: rdgB (DWG20_07970).
  dIDP <=> dITP. ATP + dIDP <=> ADP + dITP (R03530, EC 2.7.4.6). Catalysed by nucleoside-diphosphate kinase: DWG20_09860.
  dITP => 2'-Deoxyinosine 5'-phosphate. dITP + H2O <=> 2'-Deoxyinosine 5'-phosphate + Diphosphate (R03531, EC 3.6.1.66). Catalysed by XTP/dITP diphosphohydrolase: rdgB.
  2'-Deoxyinosine 5'-phosphate => Deoxyinosine. 2'-Deoxyinosine 5'-phosphate + H2O <=> Deoxyinosine + Orthophosphate (R12958, EC 3.1.3.5). Catalysed by 5'-nucleotidase: DWG20_05330; 5'/3'-nucleotidase: DWG20_08390.
  IDP <=> ITP. ATP + IDP <=> ADP + ITP (R00722, EC 2.7.4.6). Catalysed by nucleoside-diphosphate kinase: DWG20_09860.
  dAMP <=> dADP. ATP + dAMP <=> ADP + dADP (R01547, EC 2.7.4.3). Catalysed by adenylate kinase: DWG20_01695.
  dAMP => Deoxyadenosine. dAMP + H2O <=> Deoxyadenosine + Orthophosphate (R02088, EC 3.1.3.5). Catalysed by 5'-nucleotidase: DWG20_05330; 5'/3'-nucleotidase: DWG20_08390.

## Modules complete in this genome
  Adenine ribonucleotide biosynthesis, IMP => ADP,ATP (M00049)
  Guanine ribonucleotide biosynthesis, IMP => GDP,GTP (M00050)
  Pyrimidine ribonucleotide biosynthesis, UMP => UDP/UTP,CDP/CTP (M00052)
  Deoxyribonucleotide biosynthesis, ADP/GDP/CDP/UDP => dATP/dGTP/dCTP/dUTP (M00053)
  Pyrimidine deoxyribonucleotide biosynthesis, UDP => dTTP (M00938)
  Guanine ribonucleotide degradation, GMP => Urate (M00959)
  Adenine ribonucleotide degradation, AMP => Urate (M00958)
